One subsystem of Lactobacillus helveticus strain MB2-1 (Tjmoutinho/Lactobacillus), a genome-scale metabolic model of Lactobacillus helveticus: 4 reactions and 1 gene.
The model file names no subsystems; reactions are grouped by the subsystem or pathway that their identifiers have in BiGG, VMH, KEGG or MetaCyc, so a group may be only a fragment of its pathway.

1. chenodeoxycholoyltaurine amidohydrolase, EC 3.5.1.24, 3.5.1.74
   H2O + Taurochenodeoxycholate <-> Taurine + Chenodiol  (cytosol)
   Genes: 1587_._23_._peg_._579

2. Taurocholate amidohydrolase, EC 3.5.1.24
   H2O + Taurocholate <-> Taurine + Cholate  (cytosol)
   Genes: 1587_._23_._peg_._579

3. Glycocholate amidohydrolase, EC 3.5.1.24
   H2O + Glycocholate <-> Glycine + Cholate  (cytosol)
   Genes: 1587_._23_._peg_._579

4. Glycochenodeoxycholate amidohydrolase, EC 3.5.1.24
   H2O + Glycochenodeoxycholate <-> Glycine + Chenodiol  (cytosol)
   Genes: 1587_._23_._peg_._579

Subsystem: Primary bile acid biosynthesis